AGORA2 Clostridium glycolicum ATCC 14880: Cholesterol metabolism
Organism: Clostridium glycolicum ATCC 14880
4 reactions and 3 genes.

- Dimethylallyl diphosphate + Isopentenyl diphosphate → Geranyl diphosphate + Diphosphate in the cytosol. Dimethylallyltranstransferase (EC 2.5.1.1), encoded by unknown genes and g.207085.CDS.2395.
- Geranyl diphosphate + Isopentenyl diphosphate → Farnesyl diphosphate + Diphosphate in the cytosol. Geranyltranstransferase (EC 2.5.1.10), encoded by unknown genes and g.207085.CDS.2395 and unknown gene.
- Farnesyl diphosphate + Isopentenyl diphosphate → 2-trans,6-trans,10-trans-geranylgeranyl diphosphate(3-) + Diphosphate in the cytosol. Farnesyltranstransferase (EC 2.5.1.29), encoded by g.207085.CDS.3283.
- lanosterol → (S)-2,3-epoxysqualene in the cytosol. (S)-2,3-epoxysqualene synthase (EC 5.4.99.7), encoded by g.207085.CDS.982.

Genes: g.207085.CDS.2395, g.207085.CDS.3283, g.207085.CDS.982